One subsystem of Pseudomonas_mandelii (AuReMe/HoloInteract), a genome-scale metabolic model of Pseudomonas mandelii: 3 reactions and 4 genes.

reaction | equation | compartment | EC | gene rule | PMID
acetyl-CoA carboxylase | acetyl-CoA + a [carboxyl-carrier protein dimer]-N6-carboxybiotinyl-L-lysine => malonyl-CoA + a [biotin carboxyl-carrier-protein dimer]-N6-biotinyl-L-lysine | cytosol | - | (K3369_RS12650) or (K3369_RS20620) | -
ACP S-malonyltransferase | malonyl-CoA + a soluble [acyl-carrier protein] => CoA + a malonyl-[acp] | cytosol | - | K3369_RS08965 | -
ketoacyl-ACP synthase III | acetyl-CoA + a malonyl-[acp] + H+ => an acetoacetyl-[acp] + CoA + CO2 | cytosol | - | K3369_RS23305 | -

Subsystem: fatty acid biosynthesis initiation I